GCF_000203855.3_ASM20385v3_genomic (zimmmermann-kogadeeva-group/GEMsembler): poly(glycerol phosphate) wall teichoic acid biosynthesis
Organism: an organism or community that the file does not name
31 reactions and 46 genes.

1. ATP phosphohydrolase (protein-secreting), EC 7.6.2.2, 3.6.3.44
   H2O + ATP → Phosphate + H+ + ADP  (cytosol)
   Genes: (NC_004567.2_2138630_2137137 or NC_004567.2_1967600_1966341) and NC_004567.2_2136117_2134726 and NC_004567.2_2137077_2136145 and NC_004567.2_707220_710027 and (NC_004567.2_3253970_3252870 or NC_004567.2_157079_158173 or NC_004567.2_686502_687260 or NC_004567.2_1218930_1219829 or NC_004567.2_685756_686493) and (NC_004567.2_1026509_1028152 or NC_004567.2_3269351_3271048 or NC_004567.2_3267799_3269331 or NC_004567.2_2159076_2157292 or NC_004567.2_2702723_2700963) and NC_004567.2_314290_315066 and (NC_004567.2_376442_378445 or NC_004567.2_1150248_1152122 or NC_004567.2_415370_416065 or NC_004567.2_2160887_2159166 or NC_004567.2_2540622_2541503 or NC_004567.2_1461425_1462546 or NC_004567.2_2704446_2702731 or NC_004567.2_663149_661638 or NC_004567.2_2573051_2571327 or NC_004567.2_2640946_2639405 or NC_004567.2_2228905_2227253 or NC_004567.2_152585_153862 or NC_004567.2_1692213_1690738 or NC_004567.2_656115_655372 or NC_004567.2_744895_745617 or NC_004567.2_811866_812600 or NC_004567.2_1345131_1345865 or NC_004567.2_684788_685657 or NC_004567.2_2254209_2252677 or NC_004567.2_2861735_2862466 or NC_004567.2_1589215_1588265 or NC_004567.2_2090003_2089380 or NC_004567.2_130876_129323 or NC_004567.2_336051_336761 or NC_004567.2_2574859_2573081 or NC_004567.2_2588419_2586842)

2. UDP-N-acetyl-D-glucosamine 2-epimerase, EC 5.1.3.14
   H2O + UDP-N-acetylglucosamine → UDP + N-Acetyl-D-mannosamine  (cytosol)
   Genes: NC_004567.2_1069694_1070797

3. UDP-N-acetyl-D-glucosamine 2-epimerase, EC 5.1.3.14
   UDP-N-acetylglucosamine ⇌ UDP-N-acetyl-D-mannosamine  (cytosol)
   Genes: NC_004567.2_1069694_1070797

4. N-acetyl-D-mannosamine N-acetylmannosaminohydrolase, EC 5.1.3.14
   H2O + UDP-N-acetyl-D-mannosamine → UDP + N-Acetyl-D-mannosamine  (cytosol)
   Genes: NC_004567.2_1069694_1070797

5. UDP-N-acetyl-D-mannosamine:N-acetyl-beta-D-glucosaminyldiphosphoundecaprenol beta-1,4-N-acetylmannosaminyltransferase, EC 2.4.1.187
   UDP-N-acetyl-D-mannosamine + Undecaprenyl diphospho N-acetyl-glucosamine ⇌ UDP + N-Acetyl-beta-D-mannosaminyl-1,4-N-acetyl-D- glucosaminyldiphosphoundecaprenol  (cytosol)
   Genes: NC_004567.2_520400_519687

6. CDP-glycerol:poly(glycerophosphate) glycerophosphotransferase, EC 2.7.8.12
   45 CDPglycerol + N-Acetyl-beta-D-mannosaminyl-1,4-N-acetyl-D- glucosaminyldiphosphoundecaprenol ⇌ 45 H+ + 45 CMP + Prenol-45n teichoic acid  (cytosol)
   Genes: NC_004567.2_243522_244685

7. Poly(glycerol-phosphate) alpha-glucosyltransferase, EC 2.4.1.52
   45 UDP-glucose + Prenol-45n teichoic acid ⇌ 45 UDP + Prenol-45n teichoic acid-glucose substituted  (cytosol)

8. Teichoic acid (glucose substituted) export, EC 7.5.2.4, 3.6.3.40
   Prenol-45n teichoic acid-glucose substituted + Peptidoglycan polymer (n-1 subunits) ⇌ H+ + Undecaprenylphosphate + glycerol teichoic acid (n=45), linked, glucose substituted  (cytosol)
   Genes: NC_004567.2_314290_315066

9. UDP-N-acetyl-D-glucosamine:undecaprenyl-phosphate N-acetyl-D-glucosamine phosphotransferase, EC 2.7.8.33
   UDP-N-acetylglucosamine + Undecaprenylphosphate ⇌ UMP + Undecaprenyl diphospho N-acetyl-glucosamine  (cytosol)
   Genes: NC_004567.2_669305_670363

10. Teichoic acid (unsubstituted) export, EC 7.5.2.4, 3.6.3.40
   Prenol-45n teichoic acid + Peptidoglycan polymer (n-1 subunits) ⇌ H+ + Undecaprenylphosphate + glycerol teichoic acid (n=45), linked, unsubstituted  (cytosol)
   Genes: NC_004567.2_314290_315066

11. Teichoic acid (D-alanine substituted) export, EC 7.5.2.4, 3.6.3.40
   Peptidoglycan polymer (n-1 subunits) + Prenol-45n teichoic acid-alanine substituted ⇌ H+ + Undecaprenylphosphate + glycerol teichoic acid (n=45), linked, D-ala substituted  (cytosol)
   Genes: NC_004567.2_314290_315066

12. CTP:sn-glycerol-3-phosphate cytidylyltransferase, EC 2.7.7.39
   CTP + Glycerol-3-phosphate ⇌ PPi + CDPglycerol  (cytosol)

13. palmitoyl-lipoteichoic acid synthesis (n=24), linked, unsubstituted, EC 2.7.8.12
   24 CDPglycerol + Diglucosyl-1,2 dipalmitoylglycerol ⇌ 24 H+ + 24 CMP + Palmitoyllipoteichoic acid (n=24), linked, unsubstituted  (cytosol)
   Genes: NC_004567.2_243522_244685

14. palmitoyl-lipoteichoic acid synthesis (n=24), linked, glucose substituted, EC 2.4.1.52
   24 UDP-glucose + Palmitoyllipoteichoic acid (n=24), linked, unsubstituted ⇌ 24 UDP + Palmitoyllipoteichoic acid (n=24), linked, glucose substituted  (cytosol)

15. myristoyl-lipoteichoic acid synthesis (n=24), linked, unsubstituted, EC 2.7.8.12
   24 CDPglycerol + Diglucosyl-1,2 dimyristoylglycerol ⇌ 24 H+ + 24 CMP + Myristoyllipoteichoic acid (n=24), linked, unsubstituted  (cytosol)
   Genes: NC_004567.2_243522_244685

16. myristoyl-lipoteichoic acid synthesis (n=24), linked, glucose substituted, EC 2.4.1.52
   24 UDP-glucose + Myristoyllipoteichoic acid (n=24), linked, unsubstituted ⇌ 24 UDP + Myristoyllipoteichoic acid (n=24), linked, glucose substituted  (cytosol)

17. stearoyl-lipoteichoic acid synthesis (n=24), linked, unsubstituted, EC 2.7.8.12
   24 CDPglycerol + Diglucosyl-1,2 distearoylglycerol ⇌ 24 H+ + 24 CMP + Stearoyllipoteichoic acid (n=24), linked, unsubstituted  (cytosol)
   Genes: NC_004567.2_243522_244685

18. stearoyl-lipoteichoic acid synthesis (n=24), linked, glucose substituted, EC 2.4.1.52
   24 UDP-glucose + Stearoyllipoteichoic acid (n=24), linked, unsubstituted ⇌ 24 UDP + Stearoyllipoteichoic acid (n=24), linked, glucose substituted  (cytosol)

19. isoheptadecanoyl-lipoteichoic acid synthesis (n=24), linked, unsubstituted, EC 2.7.8.12
   24 CDPglycerol + Diglucosyl-1,2 diisoheptadecanoylglycerol ⇌ 24 H+ + 24 CMP + Isoheptadecanoyllipoteichoic acid (n=24), linked, unsubstituted  (cytosol)
   Genes: NC_004567.2_243522_244685

20. isoheptadecanoyl-lipoteichoic acid synthesis (n=24), linked, glucose substituted, EC 2.4.1.52
   24 UDP-glucose + Isoheptadecanoyllipoteichoic acid (n=24), linked, unsubstituted ⇌ 24 UDP + Isoheptadecanoyllipoteichoic acid (n=24), linked, glucose substituted  (cytosol)

21. anteisoheptadecanoyl-lipoteichoic acid synthesis (n=24), linked, unsubstituted, EC 2.7.8.12
   24 CDPglycerol + Diglucosyl-1,2 dianteisoheptadecanoylglycerol ⇌ 24 H+ + 24 CMP + Anteisoheptadecanoyllipoteichoic acid (n=24), linked, unsubstituted  (cytosol)
   Genes: NC_004567.2_243522_244685

22. anteisoheptadecanoyl-lipoteichoic acid synthesis (n=24), linked, glucose substituted, EC 2.4.1.52
   24 UDP-glucose + Anteisoheptadecanoyllipoteichoic acid (n=24), linked, unsubstituted ⇌ 24 UDP + Anteisoheptadecanoyllipoteichoic acid (n=24), linked, glucose substituted  (cytosol)

23. isotetradecanoyl-lipoteichoic acid synthesis (n=24), linked, unsubstituted, EC 2.7.8.12
   24 CDPglycerol + Diglucosyl-1,2 diisotetradecanoylglycerol ⇌ 24 H+ + 24 CMP + Isotetradecanoyllipoteichoic acid (n=24), linked, unsubstituted  (cytosol)
   Genes: NC_004567.2_243522_244685

24. isotetradecanoyl-lipoteichoic acid synthesis (n=24), linked, glucose substituted, EC 2.4.1.52
   24 UDP-glucose + Isotetradecanoyllipoteichoic acid (n=24), linked, unsubstituted ⇌ 24 UDP + Isotetradecanoyllipoteichoic acid (n=24), linked, glucose substituted  (cytosol)

25. isopentadecanoyl-lipoteichoic acid synthesis (n=24), linked, unsubstituted, EC 2.7.8.12
   24 CDPglycerol + Diglucosyl-1,2 diisopentadecanoylglycerol ⇌ 24 H+ + 24 CMP + Isopentadecanoyllipoteichoic acid (n=24), linked, unsubstituted  (cytosol)
   Genes: NC_004567.2_243522_244685

26. isopentadecanoyl-lipoteichoic acid synthesis (n=24), linked, glucose substituted, EC 2.4.1.52
   24 UDP-glucose + Isopentadecanoyllipoteichoic acid (n=24), linked, unsubstituted ⇌ 24 UDP + Isopentadecanoyllipoteichoic acid (n=24), linked, glucose substituted  (cytosol)

27. anteisopentadecanoyl-lipoteichoic acid synthesis (n=24), linked, unsubstituted, EC 2.7.8.12
   24 CDPglycerol + Diglucosyl-1,2 dianteisopentadecanoylglycerol ⇌ 24 H+ + 24 CMP + Anteisopentadecanoyllipoteichoic acid (n=24), linked, unsubstituted  (cytosol)
   Genes: NC_004567.2_243522_244685

28. anteisopentadecanoyl-lipoteichoic acid synthesis (n=24), linked, glucose substituted, EC 2.4.1.52
   24 UDP-glucose + Anteisopentadecanoyllipoteichoic acid (n=24), linked, unsubstituted ⇌ 24 UDP + Anteisopentadecanoyllipoteichoic acid (n=24), linked, glucose substituted  (cytosol)

29. isohexadecanoyl-lipoteichoic acid synthesis (n=24), linked, unsubstituted, EC 2.7.8.12
   24 CDPglycerol + Diglucosyl-1,2 diisohexadecanoylglycerol ⇌ 24 H+ + 24 CMP + Isohexadecanoyllipoteichoic acid (n=24), linked, unsubstituted  (cytosol)
   Genes: NC_004567.2_243522_244685

30. isohexadecanoyl-lipoteichoic acid synthesis (n=24), linked, glucose substituted, EC 2.4.1.52
   24 UDP-glucose + Isohexadecanoyllipoteichoic acid (n=24), linked, unsubstituted ⇌ 24 UDP + Isohexadecanoyllipoteichoic acid (n=24), linked, glucose substituted  (cytosol)

31. UDPglucose:poly(glycerol-phosphate) alpha-D-glucosyltransferase, EC 2.4.1.52
   UDP-glucose + (Glycerophosphate)n ⇌ UDP + alpha-D-Glucosylpoly(glycerol phosphate)  (cytosol)

Genes: NC_004567.2_2138630_2137137, NC_004567.2_1967600_1966341, NC_004567.2_2136117_2134726, NC_004567.2_2137077_2136145, NC_004567.2_707220_710027, NC_004567.2_3253970_3252870, NC_004567.2_157079_158173, NC_004567.2_686502_687260, NC_004567.2_1218930_1219829, NC_004567.2_685756_686493, NC_004567.2_1026509_1028152, NC_004567.2_3269351_3271048, NC_004567.2_3267799_3269331, NC_004567.2_2159076_2157292, NC_004567.2_2702723_2700963, NC_004567.2_314290_315066, NC_004567.2_376442_378445, NC_004567.2_1150248_1152122, NC_004567.2_415370_416065, NC_004567.2_2160887_2159166, NC_004567.2_2540622_2541503, NC_004567.2_1461425_1462546, NC_004567.2_2704446_2702731, NC_004567.2_663149_661638, NC_004567.2_2573051_2571327, NC_004567.2_2640946_2639405, NC_004567.2_2228905_2227253, NC_004567.2_152585_153862, NC_004567.2_1692213_1690738, NC_004567.2_656115_655372, NC_004567.2_744895_745617, NC_004567.2_811866_812600, NC_004567.2_1345131_1345865, NC_004567.2_684788_685657, NC_004567.2_2254209_2252677, NC_004567.2_2861735_2862466, NC_004567.2_1589215_1588265, NC_004567.2_2090003_2089380, NC_004567.2_130876_129323, NC_004567.2_336051_336761, NC_004567.2_2574859_2573081, NC_004567.2_2588419_2586842, NC_004567.2_1069694_1070797, NC_004567.2_520400_519687, NC_004567.2_669305_670363, NC_004567.2_243522_244685